# Degradation of aromatic compounds - Agarivorans sp. B2Z047
KEGG pathway agq01220
Organism: Agarivorans sp. B2Z047 (Prokaryotes > Bacteria > other Gammaproteobacteria > Agarivorans)
Genes are placed on KEGG's reference pathway by orthology. The organism may not use every step.
Class: Pathway map

Reactions:
* Acetaldehyde => Acetyl-CoA. Acetaldehyde + CoA + NAD+ <=> Acetyl-CoA + NADH + H+ (R00228, EC 1.2.1.10). Catalysed by acetaldehyde dehydrogenase / alcohol dehydrogenase: adhE (LQZ07_08870).
* 5-Carboxymethyl-2-hydroxymuconate <=> 5-Carboxy-2-oxohept-3-enedioate (R04379, EC 5.3.3.10). Catalysed by 5-carboxymethyl-2-hydroxymuconate isomerase: LQZ07_06490.
* 2-Carboxy-2,5-dihydro-5-oxofuran-2-acetate => 2-Oxo-2,3-dihydrofuran-5-acetate. 2-Carboxy-2,5-dihydro-5-oxofuran-2-acetate <=> 2-Oxo-2,3-dihydrofuran-5-acetate + CO2 (R03470, EC 4.1.1.44). Catalysed by 4-carboxymuconolactone decarboxylase: LQZ07_12305.
* Phenol => 4-Hydroxybenzoate. 4-Hydroxybenzoate <=> Phenol + CO2 (R01238, EC 4.1.1.61). Catalysed by flavin prenyltransferase: LQZ07_12910.
* epsilon-Caprolactone => 6-Hydroxyhexanoic acid. epsilon-Caprolactone + H2O <=> 6-Hydroxyhexanoic acid (R03751, EC 3.1.1.17). Catalysed by gluconolactonase: LQZ07_04125.
* 1-Hydroxymethylnaphthalene => 1-Naphthaldehyde. 1-Hydroxymethylnaphthalene + NAD+ <=> 1-Naphthaldehyde + NADH + H+ (R06917, EC 1.1.1.1). Catalysed by S-(hydroxymethyl)glutathione dehydrogenase / alcohol dehydrogenase: LQZ07_10220; acetaldehyde dehydrogenase / alcohol dehydrogenase: adhE; alcohol dehydrogenase: yiaY (LQZ07_09145).
* (2-Naphthyl)methanol => 2-Naphthaldehyde. (2-Naphthyl)methanol + NAD+ <=> 2-Naphthaldehyde + NADH + H+ (R06927, EC 1.1.1.1). Catalysed by S-(hydroxymethyl)glutathione dehydrogenase / alcohol dehydrogenase: LQZ07_10220; acetaldehyde dehydrogenase / alcohol dehydrogenase: adhE; alcohol dehydrogenase: yiaY.
